Nucleotide interconversion in Escherichia coli str. K-12 substr. MG1655
Subsystem of Escherichia coli str. K-12 substr. MG1655after shrinking model's content (Porthmeus/MeMoMe), a genome-scale metabolic model of Escherichia coli str. K-12 substr. MG1655. It holds 5 reactions and 5 genes.

- AMP + ATP <=> 2 ADP in the cytoplasm. Adenylate Kinase (EC 2.7.4.3), encoded by 511145.12.peg.494.
- ATP + Guanosine => ADP + GMP + proton in the cytoplasm. guanosine kinase (EC 2.7.1.73), encoded by 511145.12.peg.497.
- GMP + 2 proton + Nicotinamide adenine dinucleotide phosphate - reduced => IMP + Nicotinamide adenine dinucleotide phosphate + Ammonium in the cytoplasm. GMP Reductase (EC 1.7.1.7), encoded by 511145.12.peg.107.
- L-aspartate(1-) + GTP + IMP => N6-(1,2-Dicarboxyethyl)-AMP + GDP + 2 proton + hydrogenphosphate in the cytoplasm. Adenylosuccinate Synthase (EC 6.3.4.4), encoded by 511145.12.peg.4308.
- ATP + GDP <=> ADP + GTP in the cytoplasm. Nucleoside-Diphosphate Kinase (ATP:GDP) (EC 2.7.4.6), encoded by 511145.12.peg.2617.

Genes: 511145.12.peg.494, 511145.12.peg.4308, 511145.12.peg.107, 511145.12.peg.497, 511145.12.peg.2617